AGORA 1.03 Acinetobacter pittii ANC 4052: Vitamin A metabolism
Organism: Acinetobacter pittii ANC 4052
3 reactions and 7 genes.

- beta-carotene + O2 -> 2 All-trans-Retinal in the cytosol. Beta-Carotene Dioxygenase (EC 1.13.11.63, 1.14.99.36), encoded by g.31207.CDS.1257.
- H2O + NAD+ + All-trans-Retinal -> 2 H+ + NADH + all-trans-retinoate in the cytosol. Retinal Dehydrogenase (EC 1.2.1.36), encoded by g.31207.CDS.2303.
- NAD+ + All-trans-Retinol <-> H+ + NADH + All-trans-Retinal in the cytosol. Retinol Dehydrogenase (All-Trans) (EC 1.1.1.1, 1.1.1.105), encoded by g.31207.CDS.692 or g.31207.CDS.32 or g.31207.CDS.2074 or g.31207.CDS.3439 or g.31207.CDS.3238.